Pathway: Biosynthesis of secondary metabolites - Ustilaginoidea virens (part 2 of 3)
KEGG pathway uvi01110
Organism: Ustilaginoidea virens (Eukaryotes > Fungi > Ascomycetes > Sordariomycetes)
Derived from the reference map by orthology, which does not show that the pathway is active here.
Only part of this genome's gene assignments is listed here.

[Fusarinine C biosynthesis, ornithine => fusarinine C (module M01071, partly present)]
(4) Anhydromevalonyl-CoA + N5-Hydroxy-L-ornithine => N5-Anhydromevalonyl-N5-hydroxy-L-ornithine. N5-Hydroxy-L-ornithine + Anhydromevalonyl-CoA <=> N5-Anhydromevalonyl-N5-hydroxy-L-ornithine + CoA (R13753, EC 2.3.1.-). Catalysed by N5-hydroxy-L-ornithine N5-transacylase: UV8b_05079 (66065857).
(5) N5-Anhydromevalonyl-N5-hydroxy-L-ornithine => Fusarinine C. 3 N5-Anhydromevalonyl-N5-hydroxy-L-ornithine <=> Fusarinine C (R13754). Catalysed by fusarinine C synthase: UV8b_05077 (66065855).

[Neurosporaxanthin biosynthesis, fungi, lycopene => neurosporaxanthin (module M01042, partly present)]
(1) Lycopene <=> 3,4-Dehydrolycopene. Reaction R07518.
(2) 3,4-Dehydrolycopene <=> Torulene. Reaction R10508.
(3) Torulene <=> 4'-Apo-beta,psi-caroten-4'-al. Torulene + Oxygen <=> 4'-Apo-beta,psi-caroten-4'-al + 3-Methyl-2-butenal (R09782, EC 1.13.11.59). Catalysed by torulene dioxygenase: UV8b_04786 (66065564).
(4) 4'-Apo-beta,psi-caroten-4'-al <=> Neurosporaxanthin. 4'-Apo-beta,psi-caroten-4'-al + NAD+ + H2O <=> Neurosporaxanthin + NADH + H+ (R09783, EC 1.2.1.82). Catalysed by beta-apo-4'-carotenal oxygenase: UV8b_07330 (66068107).

[Further reactions]
Cycloartenol <=> 24-Methylidenecycloartanol. Cycloartenol + S-Adenosyl-L-methionine <=> 24-Methylidenecycloartanol + S-Adenosyl-L-homocysteine (R07481, EC 2.1.1.41). Catalysed by sterol 24-C-methyltransferase: UV8b_05554.
Obtusifoliol <=> 4alpha-Methyl-5alpha-ergosta-8,14,24(28)-trien-3beta-ol. Obtusifoliol + 3 [Reduced NADPH---hemoprotein reductase] + 3 Oxygen <=> 4alpha-Methyl-5alpha-ergosta-8,14,24(28)-trien-3beta-ol + Formate + 3 [Oxidized NADPH---hemoprotein reductase] + 4 H2O (R05731, EC 1.14.14.154). Catalysed by sterol 14alpha-demethylase: UV8b_02646.
4alpha-Methyl-5alpha-ergosta-8,14,24(28)-trien-3beta-ol <=> 4alpha-Methylfecosterol. 4alpha-Methyl-5alpha-ergosta-8,14,24(28)-trien-3beta-ol + NADPH + H+ <=> 4alpha-Methylfecosterol + NADP+ (R07483, EC 1.3.1.70). Catalysed by Delta14-sterol reductase: UV8b_03442.
4alpha-Methylfecosterol <=> 24-Methylenelophenol (R07484, EC 5.3.3.5). Catalysed by cholestenol Delta-isomerase: UV8b_06098 (66066875), UV8b_06482 (66067259).
Delta7-Avenasterol <=> 5-Dehydroavenasterol. Delta7-Avenasterol + 2 Ferrocytochrome b5 + Oxygen + 2 H+ <=> 5-Dehydroavenasterol + 2 Ferricytochrome b5 + 2 H2O (R07486, EC 1.14.19.20). Catalysed by Delta7-sterol 5-desaturase: UV8b_06311, UV8b_08216.
Isofucosterol <=> beta-Sitosterol. Isofucosterol + NADPH + H+ <=> beta-Sitosterol + NADP+ (R07488, EC 1.3.1.-). Catalysed by Delta24-sterol reductase: UV8b_06191 (66066968).
24-Methylenecholesterol <=> Campesterol. 24-Methylenecholesterol + NADPH + H+ <=> Campesterol + NADP+ (R07493, EC 1.3.1.-). Catalysed by Delta24-sterol reductase: UV8b_06191.
3-Oxo-OPC8-CoA <=> OPC6-CoA. OPC6-CoA + Acetyl-CoA <=> CoA + 3-Oxo-OPC8-CoA (R07891, EC 2.3.1.16). Catalysed by acetyl-CoA acyltransferase 1: UV8b_00621, UV8b_05651.
3-Oxo-OPC6-CoA <=> OPC4-CoA. OPC4-CoA + Acetyl-CoA <=> CoA + 3-Oxo-OPC6-CoA (R07895, EC 2.3.1.16). Catalysed by acetyl-CoA acyltransferase 1: UV8b_00621, UV8b_05651.
3-Oxo-OPC4-CoA <=> (+)-7-Isojasmonic acid CoA. (+)-7-Isojasmonic acid CoA + Acetyl-CoA <=> CoA + 3-Oxo-OPC4-CoA (R07899, EC 2.3.1.16). Catalysed by acetyl-CoA acyltransferase 1: UV8b_00621, UV8b_05651.
Geranylgeranyl diphosphate <=> ent-Copalyl diphosphate (R02068, EC 5.5.1.13). Catalysed by ent-copalyl diphosphate/ent-kaurene synthase: UV8b_06093 (66066870).
ent-Copalyl diphosphate <=> ent-Kaurene. ent-Copalyl diphosphate <=> ent-Kaurene + Diphosphate (R05092, EC 4.2.3.19). Catalysed by ent-copalyl diphosphate/ent-kaurene synthase: UV8b_06093.
ent-Kaurene <=> Kaur-16-en-18-ol. ent-Kaurene + [Reduced NADPH---hemoprotein reductase] + Oxygen <=> Kaur-16-en-18-ol + [Oxidized NADPH---hemoprotein reductase] + H2O (R06291, EC 1.14.14.86). Catalysed by ent-kaurene oxidase: UV8b_06097 (66066874).
Kaur-16-en-18-ol <=> Kaur-16-en-18-al. Kaur-16-en-18-ol + [Reduced NADPH---hemoprotein reductase] + Oxygen <=> Kaur-16-en-18-al + [Oxidized NADPH---hemoprotein reductase] + 2 H2O (R06292, EC 1.14.14.86). Catalysed by ent-kaurene oxidase: UV8b_06097.
Kaur-16-en-18-al <=> Kaur-16-en-18-oic acid. Kaur-16-en-18-al + [Reduced NADPH---hemoprotein reductase] + Oxygen <=> Kaur-16-en-18-oic acid + [Oxidized NADPH---hemoprotein reductase] + H2O (R06293, EC 1.14.14.86). Catalysed by ent-kaurene oxidase: UV8b_06097.
L-Glutamate <=> L-Glutamyl-tRNA(Glu). tRNA(Glu) + L-Glutamate + ATP <=> L-Glutamyl-tRNA(Glu) + Diphosphate + AMP (R05578, EC 6.1.1.17). Catalysed by glutamyl-tRNA synthetase: UV8b_06659 (66067436), UV8b_07893 (66068670).
4-Hydroxybenzoate + all-trans-Polyprenyl diphosphate <=> 4-Hydroxy-3-polyprenylbenzoate. all-trans-Polyprenyl diphosphate + 4-Hydroxybenzoate <=> 4-Hydroxy-3-polyprenylbenzoate + Diphosphate (R05000, EC 2.5.1.39). Catalysed by 4-hydroxybenzoate polyprenyltransferase: UV8b_07437 (66068214).
2-Methoxy-6-all-trans-polyprenyl-1,4-benzoquinol <=> 5-Methoxy-2-methyl-3-(all-trans-polyprenyl)benzene-1,4-diol. S-Adenosyl-L-methionine + 2-Methoxy-6-all-trans-polyprenyl-1,4-benzoquinol <=> S-Adenosyl-L-homocysteine + 5-Methoxy-2-methyl-3-(all-trans-polyprenyl)benzene-1,4-diol (R09737, EC 2.1.1.201). Catalysed by 2-methoxy-6-polyprenyl-1,4-benzoquinol methylase: UV8b_00661 (66061439).
D-Mannose 6-phosphate <=> D-Mannose 1-phosphate (R01818, EC 5.4.2.8). Catalysed by phosphomannomutase: UV8b_03975 (66064753).
D-Mannose 1-phosphate <=> GDP-mannose. GTP + D-Mannose 1-phosphate <=> Diphosphate + GDP-mannose (R00885, EC 2.7.7.13). Catalysed by mannose-1-phosphate guanylyltransferase: UV8b_04948 (66065726).
(+)-exo-beta-Bergamotene <=> 5-Dehydro-6-demethoxyfumagillol. (+)-exo-beta-Bergamotene + 2 [Reduced NADPH---hemoprotein reductase] + 3 Oxygen <=> 5-Dehydro-6-demethoxyfumagillol + 2 [Oxidized NADPH---hemoprotein reductase] + 3 H2O (R13117, EC 1.14.14.184). Catalysed by 5-dehydro-6-demethoxyfumagillol synthase: UV8b_04798 (66065576).
L-Methionine <=> S-Adenosyl-L-methionine. Orthophosphate + Diphosphate + S-Adenosyl-L-methionine <=> ATP + L-Methionine + H2O (R00177, EC 2.5.1.6). Catalysed by S-adenosylmethionine synthetase: UV8b_02098 (66062876).
Phosphoenolpyruvate + D-Erythrose 4-phosphate <=> 2-Dehydro-3-deoxy-D-arabino-heptonate 7-phosphate. Phosphoenolpyruvate + D-Erythrose 4-phosphate + H2O <=> 2-Dehydro-3-deoxy-D-arabino-heptonate 7-phosphate + Orthophosphate (R01826, EC 2.5.1.54). Catalysed by 3-deoxy-7-phosphoheptulonate synthase: UV8b_00795 (66061573), UV8b_01944 (66062722), UV8b_06336 (66067113).
3-Dehydroquinate <=> 3-Dehydroshikimate. 3-Dehydroquinate <=> 3-Dehydroshikimate + H2O (R03084, EC 4.2.1.10). Catalysed by 3-dehydroquinate dehydratase I: UV8b_04715 (66065493).
5-O-(1-Carboxyvinyl)-3-phosphoshikimate <=> Chorismate. 5-O-(1-Carboxyvinyl)-3-phosphoshikimate <=> Chorismate + Orthophosphate (R01714, EC 4.2.3.5). Catalysed by chorismate synthase: UV8b_06741 (66067518).
L-Tryptophan <=> Tryptamine. L-Tryptophan <=> Tryptamine + CO2 (R00685, EC 4.1.1.105, 4.1.1.28). Catalysed by aromatic-L-amino-acid/L-tryptophan decarboxylase: UV8b_04917 (66065695).
Amylose <=> Starch (R02110, EC 2.4.1.18). Catalysed by 1,4-alpha-glucan branching enzyme: UV8b_05055 (66065833).
L-Arogenate <=> L-Phenylalanine. L-Arogenate <=> L-Phenylalanine + H2O + CO2 (R00691, EC 4.2.1.51). Catalysed by prephenate dehydratase: UV8b_06459.
O-Acetyl-L-serine + Hydrogen sulfide <=> L-Cysteine. O-Acetyl-L-serine + Hydrogen sulfide <=> L-Cysteine + Acetate (R00897, EC 2.5.1.47). Catalysed by cysteine synthase: UV8b_02860 (66063638), UV8b_05699 (66066476); O-acetylhomoserine/O-acetylserine sulfhydrylase: UV8b_01314 (66062092).
3-Dehydroshikimate <=> 3,4-Dihydroxybenzoate. 3-Dehydroshikimate <=> 3,4-Dihydroxybenzoate + H2O (R01627, EC 4.2.1.118). Catalysed by 3-dehydroshikimate dehydratase: UV8b_03988 (66064766).
L-Histidine => Hercynine. L-Histidine + 3 S-Adenosyl-L-methionine + H+ <=> Hercynine + 3 S-Adenosyl-L-homocysteine (R01169, EC 2.1.1.44). Catalysed by L-histidine Nalpha-methyltransferase / hercynylcysteine S-oxide synthase: UV8b_01020 (66061798).
24-Methylenecholesterol <=> 24-epi-Campesterol. 24-Methylenecholesterol + NADPH + H+ <=> 24-epi-Campesterol + NADP+ (R11096, EC 1.3.1.-). Catalysed by Delta24-sterol reductase: UV8b_06191.
trans,trans-Farnesyl diphosphate <=> ditrans,polycis-Polyprenyl diphosphate. trans,trans-Farnesyl diphosphate + n Isopentenyl diphosphate <=> ditrans,polycis-Polyprenyl diphosphate + n Diphosphate (R05556, EC 2.5.1.87). Catalysed by ditrans,polycis-polyprenyl diphosphate synthase: UV8b_08041 (66068818); dehydrodolichyl diphosphate syntase complex subunit NUS1: UV8b_02474 (66063252).
trans,trans-Farnesyl diphosphate <=> S-Farnesyl protein. trans,trans-Farnesyl diphosphate + Protein-cysteine <=> S-Farnesyl protein + Diphosphate (R09844, EC 2.5.1.58). Catalysed by protein farnesyltransferase subunit beta: UV8b_07165 (66067942); protein farnesyltransferase/geranylgeranyltransferase type-1 subunit alpha: UV8b_06689 (66067466).
S-Farnesyl protein <=> Protein C-terminal S-farnesyl-L-cysteine. S-Farnesyl protein + H2O <=> Protein C-terminal S-farnesyl-L-cysteine + Peptide (R09845, EC 3.4.24.84). Catalysed by STE24 endopeptidase: UV8b_06675 (66067452); intramembrane prenyl-peptidase: UV8b_06329 (66067106).
Protein C-terminal S-farnesyl-L-cysteine <=> Protein C-terminal S-farnesyl-L-cysteine methyl ester. S-Adenosyl-L-methionine + Protein C-terminal S-farnesyl-L-cysteine <=> S-Adenosyl-L-homocysteine + Protein C-terminal S-farnesyl-L-cysteine methyl ester (R04496, EC 2.1.1.100). Catalysed by protein-S-isoprenylcysteine O-methyltransferase: UV8b_03512 (66064290).
Farnesylcysteine <=> 2-trans,6-trans-Farnesal. Farnesylcysteine + Oxygen + H2O <=> 2-trans,6-trans-Farnesal + L-Cysteine + Hydrogen peroxide (R09562, EC 1.8.3.5, 1.8.3.6). Catalysed by prenylcysteine oxidase / farnesylcysteine lyase: UV8b_07415 (66068192).
Lanosterol <=> 4,4-Dimethyl-5alpha-cholesta-8,14,24-trien-3beta-ol. Lanosterol + 6 Reduced ferredoxin + 6 H+ + 3 Oxygen <=> 4,4-Dimethyl-5alpha-cholesta-8,14,24-trien-3beta-ol + Formate + 6 Oxidized ferredoxin + 4 H2O (R12323, EC 1.14.15.36). Catalysed by sterol 14alpha-demethylase: UV8b_02646.
Zymosterol <=> 5alpha-Cholest-8-en-3beta-ol. Zymosterol + NADPH + H+ <=> 5alpha-Cholest-8-en-3beta-ol + NADP+ (R07498, EC 1.3.1.72). Catalysed by Delta24-sterol reductase: UV8b_06191.
Acetyl-CoA + Oxaloacetate <=> Citrate. ATP + Citrate + CoA <=> ADP + Orthophosphate + Acetyl-CoA + Oxaloacetate (R00352, EC 2.3.3.8). Catalysed by ATP citrate (pro-S)-lyase: UV8b_00784 (66061562), UV8b_00786 (66061564).
Acetyl-CoA <=> Malonyl-CoA. ATP + Acetyl-CoA + HCO3- <=> ADP + Orthophosphate + Malonyl-CoA (R00742, EC 6.4.1.2). Catalysed by acetyl-CoA carboxylase / biotin carboxylase 1: UV8b_03358 (66064136).
Acetaldehyde <=> Acetate. Acetaldehyde + NAD+ + H2O <=> Acetate + NADH + H+ (R00710, EC 1.2.1.3). Catalysed by aldehyde dehydrogenase (NAD+): UV8b_03255 (66064033), UV8b_03576 (66064354), UV8b_06184 (66066961), UV8b_06649 (66067426).
Acetate <=> Acetyl-CoA. ATP + Acetate + CoA <=> AMP + Diphosphate + Acetyl-CoA (R00235, EC 6.2.1.1). Catalysed by acetyl-CoA synthetase: UV8b_08076 (66068853).
Propanoyl-CoA + Acetyl-CoA <=> 2-Methylacetoacetyl-CoA. Propanoyl-CoA + Acetyl-CoA <=> CoA + 2-Methylacetoacetyl-CoA (R00927, EC 2.3.1.16). Catalysed by acetyl-CoA acyltransferase 1: UV8b_00621, UV8b_05651.
cis-beta-D-Glucosyl-2-hydroxycinnamate <=> cis-2-Hydroxycinnamate. cis-beta-D-Glucosyl-2-hydroxycinnamate + H2O <=> cis-2-Hydroxycinnamate + D-Glucose (R04998, EC 3.2.1.21). Catalysed by beta-glucosidase: UV8b_00809 (66061587); beta-glucosidase: UV8b_03154 (66063932), UV8b_03444 (66064222), UV8b_04646 (66065424), UV8b_04781 (66065559), UV8b_06684 (66067461).
Very-long-chain acyl-CoA + Malonyl-CoA <=> Very-long-chain 3-oxoacyl-CoA. Very-long-chain acyl-CoA + Malonyl-CoA <=> Very-long-chain 3-oxoacyl-CoA + CO2 + CoA (R10825, EC 2.3.1.199). Catalysed by fatty acid elongase 3: UV8b_02740 (66063518).
4-Hydroxybenzoate + all-trans-Nonaprenyl diphosphate <=> 3-Nonaprenyl-4-hydroxybenzoate. all-trans-Nonaprenyl diphosphate + 4-Hydroxybenzoate <=> Diphosphate + 3-Nonaprenyl-4-hydroxybenzoate (R07273, EC 2.5.1.39). Catalysed by 4-hydroxybenzoate polyprenyltransferase: UV8b_07437.
L-Aspartate <=> Oxaloacetate. L-Aspartate + 2-Oxoglutarate <=> Oxaloacetate + L-Glutamate (R00355, EC 2.6.1.1). Catalysed by aspartate aminotransferase, cytoplasmic: UV8b_04434; aspartate aminotransferase, mitochondrial: UV8b_00446.
Oxaloacetate <=> Phosphoenolpyruvate. ATP + Oxaloacetate <=> ADP + Phosphoenolpyruvate + CO2 (R00341, EC 4.1.1.49). Catalysed by phosphoenolpyruvate carboxykinase (ATP): UV8b_07957 (66068734).
Pyruvate <=> Phosphoenolpyruvate. ATP + Pyruvate <=> ADP + Phosphoenolpyruvate (R00200, EC 2.7.1.40). Catalysed by pyruvate kinase: UV8b_03224 (66064002).
Pyruvate <=> Acetyl-CoA. Pyruvate + CoA + NAD+ <=> Acetyl-CoA + CO2 + NADH + H+ (R00209, EC 1.2.1.104). Catalysed by pyruvate dehydrogenase E1 component subunit alpha: UV8b_06430 (66067207); pyruvate dehydrogenase E1 component subunit beta: UV8b_05853 (66066630); dihydrolipoyl dehydrogenase: UV8b_03058; pyruvate dehydrogenase E2 component (dihydrolipoyllysine-residue acetyltransferase): UV8b_00197 (66060975).
Sinapyl alcohol <=> Syringyl lignin (R03919, EC 1.11.1.21). Catalysed by catalase-peroxidase: UV8b_01469 (66062247).
3,4-Dihydroxy-L-phenylalanine <=> Dopamine. 3,4-Dihydroxy-L-phenylalanine <=> Dopamine + CO2 (R02080, EC 4.1.1.28). Catalysed by aromatic-L-amino-acid/L-tryptophan decarboxylase: UV8b_04917.
Dopamine <=> 3,4-Dihydroxyphenylacetaldehyde. Dopamine + H2O + Oxygen <=> 3,4-Dihydroxyphenylacetaldehyde + Ammonia + Hydrogen peroxide (R04300, EC 1.4.3.21). Catalysed by primary-amine oxidase: UV8b_01895 (66062673), UV8b_03324 (66064102).
L-Tyrosine <=> 3-(4-Hydroxyphenyl)pyruvate. L-Tyrosine + H2O + Oxygen <=> 3-(4-Hydroxyphenyl)pyruvate + Ammonia + Hydrogen peroxide (R00729, EC 1.4.3.2). Catalysed by L-amino-acid oxidase: UV8b_05824 (66066601).
L-Tyrosine <=> 3,4-Dihydroxy-L-phenylalanine. L-Tyrosine + Oxygen <=> 3,4-Dihydroxy-L-phenylalanine + H2O (R00731, EC 1.14.18.1). Catalysed by tyrosinase: UV8b_03271 (66064049), UV8b_05669 (66066446), UV8b_06024 (66066801), UV8b_06712 (66067489).
L-Tyrosine <=> 3-(4-Hydroxyphenyl)pyruvate. L-Tyrosine + 2-Oxoglutarate <=> 3-(4-Hydroxyphenyl)pyruvate + L-Glutamate (R00734, EC 2.6.1.1, 2.6.1.5, 2.6.1.57, 2.6.1.9). Catalysed by histidinol-phosphate aminotransferase: UV8b_06815; aromatic amino acid aminotransferase I / 2-aminoadipate transaminase: UV8b_02651; aspartate aminotransferase, cytoplasmic: UV8b_04434; aspartate aminotransferase, mitochondrial: UV8b_00446.
L-Tyrosine <=> Tyramine. L-Tyrosine <=> Tyramine + CO2 (R00736, EC 4.1.1.28). Catalysed by aromatic-L-amino-acid/L-tryptophan decarboxylase: UV8b_04917.
Tyramine <=> Dopamine. Tyramine + Oxygen + NADH + H+ <=> Dopamine + NAD+ + H2O (R02383, EC 1.14.18.1). Catalysed by tyrosinase: UV8b_03271, UV8b_05669, UV8b_06024, UV8b_06712.
Coniferyl alcohol <=> Guaiacyl lignin (R02596, EC 1.11.1.21). Catalysed by catalase-peroxidase: UV8b_01469.
4-Coumaryl alcohol <=> p-Hydroxyphenyl lignin (R04007, EC 1.11.1.21). Catalysed by catalase-peroxidase: UV8b_01469.
Dimethylallyl diphosphate <=> tRNA containing 6-isopentenyladenosine. Dimethylallyl diphosphate + tRNA adenine <=> Diphosphate + tRNA containing 6-isopentenyladenosine (R01122, EC 2.5.1.75). Catalysed by tRNA dimethylallyltransferase: UV8b_04274 (66065052).
Menaquinone <=> Menaquinol. Menaquinone + H+ + NADH <=> Menaquinol + NAD+ (R02964, EC 1.6.5.2). Catalysed by NAD(P)H dehydrogenase (quinone): UV8b_07952 (66068729).
Phylloquinol <=> Phylloquinone. Phylloquinone + NADH + H+ <=> Phylloquinol + NAD+ (R03816, EC 1.6.5.2). Catalysed by NAD(P)H dehydrogenase (quinone): UV8b_07952.
L-Glutamate <=> 2-Oxoglutarate. 2 L-Glutamate + NAD+ <=> L-Glutamine + 2-Oxoglutarate + NADH + H+ (R00093, EC 1.4.1.14). Catalysed by glutamate synthase (NADH): UV8b_01337 (66062115).
2-Oxoglutarate <=> (R)-2-Hydroxybutane-1,2,4-tricarboxylate. Acetyl-CoA + H2O + 2-Oxoglutarate <=> (R)-2-Hydroxybutane-1,2,4-tricarboxylate + CoA (R00271, EC 2.3.3.14). Catalysed by homocitrate synthase: UV8b_06944 (66067721), UV8b_07007 (66067784).
(R)-2-Hydroxybutane-1,2,4-tricarboxylate <=> (Z)-But-1-ene-1,2,4-tricarboxylate. (R)-2-Hydroxybutane-1,2,4-tricarboxylate <=> (Z)-But-1-ene-1,2,4-tricarboxylate + H2O (R03444, EC 4.2.1.-). Catalysed by homoaconitase: UV8b_00362 (66061140).
2-Oxoglutarate <=> Succinyl-CoA. 2-Oxoglutarate + CoA + NAD+ <=> Succinyl-CoA + CO2 + NADH + H+ (R08549, EC 1.2.1.105). Catalysed by 2-oxoglutarate dehydrogenase E1 component: UV8b_05049 (66065827); dihydrolipoyl dehydrogenase: UV8b_03058; 2-oxoglutarate dehydrogenase E2 component (dihydrolipoamide succinyltransferase): UV8b_06350 (66067127).
L-Glutamate <=> L-Glutamyl 5-phosphate. ATP + L-Glutamate <=> ADP + L-Glutamyl 5-phosphate (R00239, EC 2.7.2.11). Catalysed by glutamate 5-kinase: UV8b_03791 (66064569).
L-Glutamate <=> N-Acetyl-L-glutamate. Acetyl-CoA + L-Glutamate <=> CoA + N-Acetyl-L-glutamate (R00259, EC 2.3.1.1). Catalysed by amino-acid N-acetyltransferase: UV8b_00960 (66061738).
Uroporphyrinogen I <=> Coproporphyrinogen I. Uroporphyrinogen I <=> Coproporphyrinogen I + 4 CO2 (R04972, EC 4.1.1.37). Catalysed by uroporphyrinogen decarboxylase: UV8b_04874.
Coproporphyrinogen III <=> Coproporphyrin III. Coproporphyrinogen III + 3 Oxygen <=> Coproporphyrin III + 3 Hydrogen peroxide (R04178, EC 1.3.3.15). Catalysed by protoporphyrinogen/coproporphyrinogen III oxidase: UV8b_02654.
Heme <=> Heme O. Heme + H2O + trans,trans-Farnesyl diphosphate <=> Heme O + Diphosphate (R07411, EC 2.5.1.141). Catalysed by heme o synthase: UV8b_03299 (66064077).
3-Phospho-D-glycerate <=> 3-Phospho-D-glyceroyl phosphate. ATP + 3-Phospho-D-glycerate <=> ADP + 3-Phospho-D-glyceroyl phosphate (R01512, EC 2.7.2.3). Catalysed by phosphoglycerate kinase: UV8b_00263 (66061041).
3-Phospho-D-glycerate <=> 3-Phosphonooxypyruvate. 3-Phospho-D-glycerate + NAD+ <=> 3-Phosphonooxypyruvate + NADH + H+ (R01513, EC 1.1.1.95). Catalysed by D-3-phosphoglycerate dehydrogenase / 2-oxoglutarate reductase: UV8b_03223 (66064001), UV8b_05630 (66066407).
L-Serine <=> Pyruvate. L-Serine <=> Pyruvate + Ammonia (R00220, EC 4.3.1.17, 4.3.1.19). Catalysed by threonine dehydratase: UV8b_01613 (66062391), UV8b_07526 (66068303); L-serine/L-threonine ammonia-lyase: UV8b_03069 (66063847), UV8b_05893 (66066670).
L-Serine <=> O-Phospho-L-serine. O-Phospho-L-serine + H2O <=> L-Serine + Orthophosphate (R00582, EC 3.1.3.3). Catalysed by phosphoserine phosphatase: UV8b_02299 (66063077).
O-Phospho-L-serine <=> 3-Phosphonooxypyruvate. O-Phospho-L-serine + 2-Oxoglutarate <=> 3-Phosphonooxypyruvate + L-Glutamate (R04173, EC 2.6.1.52). Catalysed by phosphoserine aminotransferase: UV8b_01704 (66062482), UV8b_03189 (66063967).
L-Serine <=> L-Cysteine. L-Serine + Hydrogen sulfide <=> L-Cysteine + H2O (R00891, EC 4.2.1.22). Catalysed by cystathionine beta-synthase: UV8b_03333 (66064111).
L-Serine <=> L-Cystathionine. L-Serine + L-Homocysteine <=> L-Cystathionine + H2O (R01290, EC 4.2.1.22). Catalysed by cystathionine beta-synthase: UV8b_03333.
L-Cystathionine <=> L-Homocysteine. L-Cystathionine + H2O <=> L-Homocysteine + Ammonia + Pyruvate (R01286, EC 4.4.1.13). Catalysed by cysteine-S-conjugate beta-lyase: UV8b_05056 (66065834).
2-Oxo-5-methylthiopentanoic acid <=> Homomethionine. 2-Oxo-5-methylthiopentanoic acid + L-Amino acid <=> Homomethionine + 2-Oxo acid (R08622, EC 2.6.1.-). Catalysed by branched-chain amino acid aminotransferase: UV8b_05659, UV8b_05799, UV8b_07650.
L-Homocysteine <=> L-Methionine. 5-Methyltetrahydropteroyltri-L-glutamate + L-Homocysteine <=> Tetrahydropteroyltri-L-glutamate + L-Methionine (R04405, EC 2.1.1.14). Catalysed by 5-methyltetrahydropteroyltriglutamate--homocysteine methyltransferase: UV8b_00741 (66061519).
L-Homocysteine <=> L-Methionine. S-Methyl-L-methionine + L-Homocysteine <=> 2 L-Methionine (R11063, EC 2.1.1.10). Catalysed by homocysteine S-methyltransferase: UV8b_01855 (66062633).
2-Phospho-D-glycerate <=> Phosphoenolpyruvate. 2-Phospho-D-glycerate <=> Phosphoenolpyruvate + H2O (R00658, EC 4.2.1.11). Catalysed by enolase 1/2/3: UV8b_04567 (66065345).
2-Phospho-D-glycerate <=> 3-Phospho-D-glycerate (R01518, EC 5.4.2.12). Catalysed by 2,3-bisphosphoglycerate-independent phosphoglycerate mutase: UV8b_07411 (66068188).
Ammonia <=> L-Glutamine. L-Glutamine + H2O <=> L-Glutamate + Ammonia (R00256, EC 6.3.5.5). Catalysed by carbamoyl-phosphate synthase large subunit: UV8b_02450; carbamoyl-phosphate synthase small subunit: UV8b_04923; carbamoyl-phosphate synthase / aspartate carbamoyltransferase: UV8b_06817.
L-Proline <=> (S)-1-Pyrroline-5-carboxylate. L-Proline + NAD+ <=> (S)-1-Pyrroline-5-carboxylate + NADH + H+ (R01248, EC 1.5.1.2). Catalysed by pyrroline-5-carboxylate reductase: UV8b_02871 (66063649).
L-Proline <=> (S)-1-Pyrroline-5-carboxylate. L-Proline + NADP+ <=> (S)-1-Pyrroline-5-carboxylate + NADPH + H+ (R01251, EC 1.5.1.2). Catalysed by pyrroline-5-carboxylate reductase: UV8b_02871.
ATP + Glycerol <=> ADP + sn-Glycerol 3-phosphate (R00847, EC 2.7.1.30). Catalysed by glycerol kinase: UV8b_00403 (66061181).
Links sn-Glycerol 3-phosphate and Glycerol. sn-Glycerol 3-phosphate + H2O <=> Glycerol + Orthophosphate (R00841, EC 3.1.3.21). Catalysed by glycerol-1-phosphatase: UV8b_01981 (66062759).
ATP + Glycerone <=> ADP + Glycerone phosphate (R01011, EC 2.7.1.29). Catalysed by triose/dihydroxyacetone kinase / FAD-AMP lyase (cyclizing): UV8b_06932 (66067709).
Links 1-Acylglycerol and Glycerol. 1-Acylglycerol + H2O <=> Glycerol + Fatty acid (R01351, EC 3.1.1.23). Catalysed by acylglycerol lipase: UV8b_06368 (66067145).
Links D-Glyceraldehyde and D-Glycerate. D-Glyceraldehyde + NAD+ + H2O <=> D-Glycerate + NADH + H+ (R01752, EC 1.2.1.3). Catalysed by aldehyde dehydrogenase (NAD+): UV8b_03255, UV8b_03576, UV8b_06184, UV8b_06649.
Links Triacylglycerol and 1,2-Diacyl-sn-glycerol. Triacylglycerol + H2O <=> 1,2-Diacyl-sn-glycerol + Fatty acid (R02250, EC 3.1.1.3). Catalysed by triacylglycerol lipase: UV8b_04823 (66065601); TAG lipase / steryl ester hydrolase / phospholipase A2 / LPA acyltransferase: UV8b_03235 (66064013); lipase ATG15: UV8b_06296 (66067073).
1,2-Diacyl-sn-glycerol <=> Phosphatidate. Phosphatidate + H2O <=> 1,2-Diacyl-sn-glycerol + Orthophosphate (R02239, EC 3.1.3.4). Catalysed by phosphatidate phosphatase LPIN: UV8b_02183 (66062961); diacylglycerol diphosphate phosphatase / phosphatidate phosphatase: UV8b_05189 (66065967), UV8b_05289 (66066067).
Phosphatidylserine <=> Phosphatidylethanolamine. Phosphatidylserine <=> Phosphatidylethanolamine + CO2 (R02055, EC 4.1.1.65). Catalysed by phosphatidylserine decarboxylase: UV8b_04146 (66064924), UV8b_04837 (66065615), UV8b_05482 (66066259).
Phosphatidylethanolamine <=> Phosphatidate. Phosphatidylethanolamine + H2O <=> Ethanolamine + Phosphatidate (R02051, EC 3.1.4.4). Catalysed by phospholipase D1/2: UV8b_00924 (66061702), UV8b_04604 (66065382).
Phosphatidylcholine <=> Phosphatidate. Phosphatidylcholine + H2O <=> Phosphatidate + Choline (R01310, EC 3.1.4.4). Catalysed by phospholipase D1/2: UV8b_00924, UV8b_04604.
Phosphatidate <=> 1-Acyl-sn-glycerol 3-phosphate. Phosphatidate + CoA <=> 1-Acyl-sn-glycerol 3-phosphate + Acyl-CoA (R02241, EC 2.3.1.51). Catalysed by lysophosphatidate acyltransferase: UV8b_04039 (66064817); lysophospholipid acyltransferase: UV8b_06351 (66067128); TAG lipase / steryl ester hydrolase / phospholipase A2 / LPA acyltransferase: UV8b_03235; 1-acylglycerol-3-phosphate O-acyltransferase: UV8b_00815 (66061593).
Phosphatidylcholine <=> 1,2-Diacyl-sn-glycerol. Phosphatidylcholine + H2O <=> 1,2-Diacyl-sn-glycerol + Choline phosphate (R01312, EC 3.1.4.3). Catalysed by phospholipase C: UV8b_03310 (66064088).
Links 1,2-Diacyl-sn-glycerol and Triacylglycerol. Phospholipid + 1,2-Diacyl-sn-glycerol <=> Lysophospholipid + Triacylglycerol (R05333, EC 2.3.1.158). Catalysed by phospholipid:diacylglycerol acyltransferase: UV8b_03034 (66063812).
Links Triacylglycerol and 1,2-Diacyl-sn-glycerol. Triacylglycerol + CoA <=> 1,2-Diacyl-sn-glycerol + Acyl-CoA (R02251, EC 2.3.1.20). Catalysed by diacylglycerol O-acyltransferase 1: UV8b_03513 (66064291).
1,2-Diacyl-sn-glycerol <=> Phosphatidate. CTP + 1,2-Diacyl-sn-glycerol <=> CDP + Phosphatidate (R09944, EC 2.7.1.174). Catalysed by diacylglycerol kinase (CTP): UV8b_00765 (66061543).
Phosphatidylcholine <=> (9Z,12Z,15Z)-Octadecatrienoic acid. Phosphatidylcholine + H2O <=> 1-Acyl-sn-glycero-3-phosphocholine + (9Z,12Z,15Z)-Octadecatrienoic acid (R07859, EC 3.1.1.4). Catalysed by TAG lipase / steryl ester hydrolase / phospholipase A2 / LPA acyltransferase: UV8b_03235; cytosolic phospholipase A2: UV8b_00932 (66061710).
Phosphatidylethanolamine <=> 1,2-Diacyl-sn-glycerol. Phosphatidylethanolamine + H2O <=> 1,2-Diacyl-sn-glycerol + Ethanolamine phosphate (R02052, EC 3.1.4.3). Catalysed by phospholipase C: UV8b_03310.
Phosphatidylethanolamine <=> Phosphatidyl-N-methylethanolamine. S-Adenosyl-L-methionine + Phosphatidylethanolamine <=> S-Adenosyl-L-homocysteine + Phosphatidyl-N-methylethanolamine (R02056, EC 2.1.1.17). Catalysed by phosphatidylethanolamine/phosphatidyl-N-methylethanolamine N-methyltransferase: UV8b_05351 (66066128); phosphatidylethanolamine N-methyltransferase: UV8b_04392 (66065170).
Phosphatidyl-N-methylethanolamine <=> Phosphatidyl-N-dimethylethanolamine. S-Adenosyl-L-methionine + Phosphatidyl-N-methylethanolamine <=> S-Adenosyl-L-homocysteine + Phosphatidyl-N-dimethylethanolamine (R03424, EC 2.1.1.71). Catalysed by phosphatidylethanolamine/phosphatidyl-N-methylethanolamine N-methyltransferase: UV8b_05351.
Phosphatidyl-N-dimethylethanolamine <=> Phosphatidylcholine. S-Adenosyl-L-methionine + Phosphatidyl-N-dimethylethanolamine <=> S-Adenosyl-L-homocysteine + Phosphatidylcholine (R01320, EC 2.1.1.71). Catalysed by phosphatidylethanolamine/phosphatidyl-N-methylethanolamine N-methyltransferase: UV8b_05351.
Phosphatidylethanolamine <=> 1,2-Diacyl-sn-glycerol. CDP-ethanolamine + 1,2-Diacyl-sn-glycerol <=> CMP + Phosphatidylethanolamine (R02057, EC 2.7.8.1). Catalysed by ethanolaminephosphotransferase: UV8b_01713 (66062491), UV8b_04346 (66065124).
ADP <=> ATP. ATP + NDP <=> ADP + Nucleoside triphosphate (R00331, EC 2.7.4.6). Catalysed by nucleoside-diphosphate kinase: UV8b_06736 (66067513).
L-Ornithine <=> L-Glutamate 5-semialdehyde. L-Ornithine + 2-Oxoglutarate <=> L-Glutamate 5-semialdehyde + L-Glutamate (R00667, EC 2.6.1.13). Catalysed by ornithine--oxo-acid transaminase: UV8b_06541 (66067318).
L-Glutamate 5-semialdehyde <=> L-Glutamyl 5-phosphate. L-Glutamate 5-semialdehyde + Orthophosphate + NADP+ <=> L-Glutamyl 5-phosphate + NADPH + H+ (R03313, EC 1.2.1.41). Catalysed by glutamate-5-semialdehyde dehydrogenase: UV8b_07529 (66068306).
L-Ornithine <=> Putrescine. L-Ornithine <=> Putrescine + CO2 (R00670, EC 4.1.1.17). Catalysed by ornithine decarboxylase: UV8b_06678 (66067455).
N-Methylputrescine <=> 1-Methylpyrrolinium. N-Methylputrescine + Oxygen + H+ <=> 1-Methylpyrrolinium + Hydrogen peroxide + Ammonia (R04027, EC 1.4.3.21). Catalysed by primary-amine oxidase: UV8b_01895, UV8b_03324.
